dTMP de novo biosynthesis (mitochondrial) in an organism or community that the file does not name
Subsystem of output_orthofinder_from_HS (PaulineGHG/aucomana), a genome-scale metabolic model of an organism or community that the file does not name. It holds 3 reactions and 3 genes.

reaction | equation | compartment | EC | gene rule | PMID
dihydrofolate reductase | a 7,8-dihydrofolate + NADPH + H+ => a tetrahydrofolate + NADP+ | cytosol | - | EC042_0050 | -
serine hydroxymethyltransferase | L-serine + a tetrahydrofolate <=> a 5,10-methylenetetrahydrofolate + glycine + H2O | cytosol | - | EC042_2755 | -
thymidylate synthase | a 5,10-methylenetetrahydrofolate + dUMP => dTMP + a 7,8-dihydrofolate | cytosol | - | EC042_3024 | -

Genes: EC042_0050, EC042_2755, EC042_3024